superpathway of glucose and xylose degradation in an organism or community that the file does not name
Subsystem of output_orthofinder_from_UTI89 (PaulineGHG/aucomana), a genome-scale metabolic model of an organism or community that the file does not name. It holds 7 reactions and 12 genes.

1. enolase (2PGADEHYDRAT-RXN)
   2-phospho-D-glycerate ⇌ H2O + phosphoenolpyruvate  (cytosol)
   Genes: SF2794

2. pyruvate kinase I (PEPDEPHOS-RXN)
   H+ + phosphoenolpyruvate + ADP → pyruvate + ATP  (cytosol)
   Genes: (SF1864) or (SF1705)

3. D-lactate dehydrogenase (DLACTDEHYDROGNAD-RXN)
   (R)-lactate + NAD+ ⇌ pyruvate + NADH + H+  (cytosol)
   Genes: (SF1814) or (SF2218)

4. transketolase II (2TRANSKETO-RXN)
   D-erythrose 4-phosphate + D-xylulose 5-phosphate ⇌ β-D-fructofuranose 6-phosphate + D-glyceraldehyde 3-phosphate  (cytosol)
   Genes: (SF2507) or (SF2507) or (SF2925)

5. glyceraldehyde-3-phosphate dehydrogenase A (GAPOXNPHOSPHN-RXN)
   D-glyceraldehyde 3-phosphate + phosphate + NAD+ ⇌ H+ + 3-phospho-D-glyceroyl phosphate + NADH  (cytosol)
   Genes: (SF1444) or (SF1795)

6. phosphoglycerate kinase (PHOSGLYPHOS-RXN)
   3-phospho-D-glycerate + ATP ⇌ 3-phospho-D-glyceroyl phosphate + ADP  (cytosol)
   Genes: SF2911

7. 2,3-bisphosphoglycerate-independent phosphoglycerate mutase (3PGAREARR-RXN)
   2-phospho-D-glycerate ⇌ 3-phospho-D-glycerate  (cytosol)
   Genes: (SF0549) or (SF3651)

Genes: SF2794, SF2507, SF2925, SF0549, SF3651, SF1814, SF2218, SF1444, SF1795, SF1864, SF1705, SF2911